De Novo Triacylglycerol Biosynthesis TG(i-24:0/10:0/i-18:0) (SMP0042474, PW043378)

Organism: Homo sapiens
Category: Metabolite Pathway / Metabolic

Description
A triglyceride (TG, triacylglycerol, TAG, or triacylglyceride) is an ester derived from glycerol and three fatty acids. Triglycerides are the main constituents of body fat in humans and other animals, as well as vegetable fat. They are also present in the blood to enable the bidirectional transference of adipose fat and blood glucose from the liver, and are a major component of human skin oils. (Wikipedia) De novo biosynthesis of triglycerides is also known as the phosphatidic acid pathway, and it is mainly associated with the liver and adipose tissue. All membrane-localized enzymes are coloured dark green in the image. First, dihydroxyacetone phosphate (or glycerone phosphate) from glycolysis is used by the cytosolic enzyme glycerol-3-phosphate dehydrogenase [NAD(+)] to synthesize sn-glycerol 3-phosphate. Second, the mitochondrial outer membrane enzyme glycerol-3-phosphate acyltransferase esterifies an acyl-group to the sn-1 position of sn-glycerol 3-phosphate to form 1-acyl-sn-glycerol 3-phosphate (lysophosphatidic acid or LPA). The next three steps are localized to the endoplasmic reticulum membrane. The enzyme 1-acyl-sn-glycerol-3-phosphate acyltransferase converts LPA into phosphatidic acid (1,2-diacyl-sn-glycerol 3-phosphate) by esterifying an acyl-group to the sn-2 position of the glycerol backbone. Next, magnesium-dependent phosphatidate phosphatase catalyzes the conversion of phosphatidic acid into diacylglycerol. Last, the enzyme diacylglycerol O-acyltransferase synthesizes triacylglycerol from diacylglycerol and a fatty acyl-CoA.

Reactions and transport
1. NADH + Dihydroxyacetone phosphate + Hydrogen Ion => NAD + Glycerol 3-phosphate; catalyst: Glycerol-3-phosphate dehydrogenase [NAD(+)], cytoplasmic (GPD1)
2. Isotetracosanoyl-CoA + Glycerol 3-phosphate => Coenzyme A + LPA(i-24:0/0:0); catalyst: Glycerol-3-phosphate acyltransferase 1, mitochondrial (GPAM)
3. LPA(i-24:0/0:0) + Decanoyl-CoA => Coenzyme A + PA(i-24:0/10:0); catalyst: 1-acyl-sn-glycerol-3-phosphate acyltransferase alpha (AGPAT1)
4. Water + PA(i-24:0/10:0) => DG(i-24:0/10:0/0:0) + Phosphate; catalyst: Phosphatidate phosphatase LPIN1 (LPIN1)
5. Isooctadecanoyl-CoA + DG(i-24:0/10:0/0:0) => Coenzyme A + TG(i-24:0/10:0/i-18:0); catalyst: Diacylglycerol O-acyltransferase 1 (DGAT1)

Linked pathways
Glycolysis via Dihydroxyacetone phosphate

Proteins
Glycerol-3-phosphate acyltransferase 1, mitochondrial (GPAM, Q9HCL2); Glycerol-3-phosphate dehydrogenase [NAD(+)], cytoplasmic (GPD1, P21695); 1-acyl-sn-glycerol-3-phosphate acyltransferase alpha (AGPAT1, Q99943); Diacylglycerol O-acyltransferase 1 (DGAT1, O75907); Phosphatidate phosphatase LPIN1 (LPIN1, Q14693)

Metabolites
Coenzyme A; DG(i-24:0/10:0/0:0); Decanoyl-CoA; Dihydroxyacetone phosphate; Glycerol 3-phosphate; Hydrogen Ion; Isooctadecanoyl-CoA; Isotetracosanoyl-CoA; LPA(i-24:0/0:0); NAD; NADH; PA(i-24:0/10:0); Phosphate; TG(i-24:0/10:0/i-18:0); Water

References
PMID 18238778, PMID 21873652, PMID 16214399, PMID 8944226, PMID 24549054, PMID 7772607, PMID 14702039, PMID 17974005